Cardiolipin Biosynthesis CL(i-15:0/17:0/21:0/a-25:0) (SMP0691540)

Organism: Rattus norvegicus
Category: Metabolite Pathway / Metabolic
Propagated by homology from SMP0237675

Description
Cardiolipin (CL) is an important component of the inner mitochondrial membrane where it constitutes about 20% of the total lipid composition. It is essential for the optimal function of numerous enzymes that are involved in mitochondrial energy metabolism (Wikipedia). Cardiolipin biosynthesis occurs mainly in the mitochondria, but there also exists an alternative synthesis route for CDP-diacylglycerol that takes place in the endoplasmic reticulum. This second route may supplement this pathway. All membrane-localized enzymes are coloured dark green in the image. First, dihydroxyacetone phosphate (or glycerone phosphate) from glycolysis is used by the cytosolic enzyme glycerol-3-phosphate dehydrogenase [NAD(+)] to synthesize sn-glycerol 3-phosphate. Second, the mitochondrial outer membrane enzyme glycerol-3-phosphate acyltransferase esterifies an acyl-group to the sn-1 position of sn-glycerol 3-phosphate to form 1-acyl-sn-glycerol 3-phosphate (lysophosphatidic acid or LPA). Third, the enzyme 1-acyl-sn-glycerol-3-phosphate acyltransferase converts LPA into phosphatidic acid (PA or 1,2-diacyl-sn-glycerol 3-phosphate) by esterifying an acyl-group to the sn-2 position of the glycerol backbone. PA is then transferred to the inner mitochondrial membrane to continue cardiolipin synthesis. Fourth, magnesium-dependent phosphatidate cytidylyltransferase catalyzes the conversion of PA into CDP-diacylglycerol. Fifth, CDP-diacylglycerol--glycerol-3-phosphate 3-phosphatidyltransferase synthesizes phosphatidylglycerophosphate (PGP). Sixth, phosphatidylglycerophosphatase and protein-tyrosine phosphatase dephosphorylates PGP to form phosphatidylglycerol (PG). Last, cardiolipin synthase catalyzes the synthesis of cardiolipin by transferring a phosphatidyl group from a second CDP-diacylglycerol to PG. It requires a divalent metal cation cofactor.

References
PMID 15057822, PMID 22673903, PMID 15489334, PMID 15632090